Valine, leucine, and isoleucine metabolism in Chlorobium phaeobacteroides BS1
Subsystem of EMBL GEMs Chlorobium phaeobacteroides BS1, a genome-scale metabolic model of Chlorobium phaeobacteroides BS1. It holds 14 reactions and 10 genes.
The model file names no subsystems; reactions are grouped by the subsystem or pathway that their identifiers have in BiGG, VMH, KEGG or MetaCyc, so a group may be only a fragment of its pathway.

1. 2-aceto-2-hydroxybutanoate synthase, EC 2.2.1.6
   2-Oxobutanoate + H+ + Pyruvate → (S)-2-Aceto-2-hydroxybutanoate + CO2  (cytosol)
   Genes: WP_012475113.1 and WP_041471353.1

2. Ketol-acid reductoisomerase (2-Acetolactate), EC 1.1.1.86
   (S)-2-Aceto-2-hydroxybutanoate + H+ + Nicotinamide adenine dinucleotide phosphate - reduced ⇌ (R)-2,3-Dihydroxy-3-methylpentanoate + Nicotinamide adenine dinucleotide phosphate  (cytosol)
   Genes: WP_012475114.1

3. Dihydroxy-acid dehydratase (2,3-dihydroxy-3-methylpentanoate), EC 4.2.1.9
   (R)-2,3-Dihydroxy-3-methylpentanoate → (S)-3-Methyl-2-oxopentanoate + H2O  (cytosol)
   Genes: WP_012474232.1 or WP_041471617.1

4. Isoleucine transaminase, EC 2.6.1.42
   2-Oxoglutarate + L-Isoleucine ⇌ (S)-3-Methyl-2-oxopentanoate + L-Glutamate  (cytosol)
   Genes: WP_012474057.1

5. Leucine transaminase (irreversible), EC 2.6.1.67
   4-Methyl-2-oxopentanoate + L-Glutamate → 2-Oxoglutarate + L-Leucine  (cytosol)
   Genes: WP_012474057.1

6. Valine transaminase, EC 2.6.1.6
   2-Oxoglutarate + L-Valine ⇌ 3-Methyl-2-oxobutanoate + L-Glutamate  (cytosol)
   Genes: WP_012474057.1

7. 2-isopropylmalate synthase, EC 2.3.3.13
   3-Methyl-2-oxobutanoate + Acetyl-CoA + H2O → 3-Carboxy-3-hydroxy-4-methylpentanoate + Coenzyme A + H+  (cytosol)
   Genes: WP_012473657.1 or WP_012475116.1 or WP_012475119.1

8. 2-isopropylmalate hydratase, EC 4.2.1.33
   2-Isopropylmaleate + H2O ⇌ 3-Carboxy-3-hydroxy-4-methylpentanoate  (cytosol)

9. Acetolactate synthase, EC 2.2.1.6
   H+ + 2 Pyruvate → (S)-2-Acetolactate + CO2  (cytosol)
   Genes: WP_012475113.1 and WP_041471353.1

10. Ketol-acid reductoisomerase (2,3-dihydroxy-3-methylbutanoate), EC 1.1.1.86
   (R)-2,3-Dihydroxy-3-methylbutanoate + Nicotinamide adenine dinucleotide phosphate ⇌ (S)-2-Acetolactate + H+ + Nicotinamide adenine dinucleotide phosphate - reduced  (cytosol)
   Genes: WP_012475114.1

11. Dihydroxy-acid dehydratase (2,3-dihydroxy-3-methylbutanoate), EC 4.2.1.9
   (R)-2,3-Dihydroxy-3-methylbutanoate → 3-Methyl-2-oxobutanoate + H2O  (cytosol)
   Genes: WP_012474232.1 or WP_041471617.1

12. 3-isopropylmalate dehydrogenase, EC 1.1.1.85
   3-Carboxy-2-hydroxy-4-methylpentanoate + Nicotinamide adenine dinucleotide → 3-Carboxy-4-methyl-2-oxopentanoate + H+ + Nicotinamide adenine dinucleotide - reduced  (cytosol)
   Genes: WP_012475115.1

13. 2-Oxo-4-methyl-3-carboxypentanoate decarboxylation, EC 1.1.1.85
   3-Carboxy-4-methyl-2-oxopentanoate + H+ → 4-Methyl-2-oxopentanoate + CO2  (cytosol)
   Genes: none (spontaneous)

14. 3-isopropylmalate dehydratase, EC 4.2.1.33
   3-Carboxy-2-hydroxy-4-methylpentanoate ⇌ 2-Isopropylmaleate + H2O  (cytosol)

Genes: WP_012475113.1, WP_041471353.1, WP_012474232.1, WP_041471617.1, WP_012474057.1, WP_012475115.1, WP_012473657.1, WP_012475116.1, WP_012475119.1, WP_012475114.1